Pathway: Carbon metabolism - Campylobacter geochelonis
KEGG pathway cgeo01200
Organism: Campylobacter geochelonis (Prokaryotes > Bacteria > Campylobacterota > Campylobacter)
The steps and any description are KEGG's general ones. This genome's genes are matched to them by orthology.
Class: Pathway map

## Glycolysis, core module involving three-carbon compounds (module M00002, complete in this genome)
(1) Glycerone phosphate <=> D-Glyceraldehyde 3-phosphate. D-Glyceraldehyde 3-phosphate <=> Glycerone phosphate (R01015, EC 5.3.1.1). Catalysed by triosephosphate isomerase (TIM): tpiA (CGEO_1591).
(2) D-Glyceraldehyde 3-phosphate <=> 3-Phospho-D-glyceroyl phosphate. D-Glyceraldehyde 3-phosphate + Orthophosphate + NAD+ <=> 3-Phospho-D-glyceroyl phosphate + NADH + H+ (R01061, EC 1.2.1.12). Catalysed by glyceraldehyde 3-phosphate dehydrogenase (phosphorylating): gapA (CGEO_1593).
(3) 3-Phospho-D-glyceroyl phosphate <=> 3-Phospho-D-glycerate. ATP + 3-Phospho-D-glycerate <=> ADP + 3-Phospho-D-glyceroyl phosphate (R01512, EC 2.7.2.3). Catalysed by phosphoglycerate kinase: pgk (CGEO_1592).
(4) 3-Phospho-D-glycerate <=> 2-Phospho-D-glycerate. 2-Phospho-D-glycerate <=> 3-Phospho-D-glycerate (R01518, EC 5.4.2.12). Catalysed by 2,3-bisphosphoglycerate-independent phosphoglycerate mutase: pgm (CGEO_1638).
(5) 2-Phospho-D-glycerate <=> Phosphoenolpyruvate. 2-Phospho-D-glycerate <=> Phosphoenolpyruvate + H2O (R00658, EC 4.2.1.11). Catalysed by enolase 1/2/3: eno (CGEO_1860).
(6) Phosphoenolpyruvate => Pyruvate. ATP + Pyruvate <=> ADP + Phosphoenolpyruvate (R00200, EC 2.7.1.40). Catalysed by pyruvate kinase: pykF (CGEO_0558).

## Pentose phosphate pathway, non-oxidative phase, fructose-6P => ribose-5P (module M00007, complete in this genome)
(1) D-Fructose 6-phosphate + D-Glyceraldehyde 3-phosphate <=> D-Erythrose 4-phosphate + D-Xylulose 5-phosphate (R01067, EC 2.2.1.1). Catalysed by transketolase: tkt (CGEO_1912).
(2) D-Erythrose 4-phosphate + D-Fructose 6-phosphate <=> Sedoheptulose 7-phosphate + D-Glyceraldehyde 3-phosphate. Sedoheptulose 7-phosphate + D-Glyceraldehyde 3-phosphate <=> D-Erythrose 4-phosphate + D-Fructose 6-phosphate (R08575, EC 2.2.1.2). Catalysed by transaldolase: tal (CGEO_0288).
(3) Sedoheptulose 7-phosphate + D-Glyceraldehyde 3-phosphate <=> D-Ribose 5-phosphate + D-Xylulose 5-phosphate (R01641, EC 2.2.1.1). Catalysed by transketolase: tkt.
(4) D-Xylulose 5-phosphate <=> D-Ribulose 5-phosphate. D-Ribulose 5-phosphate <=> D-Xylulose 5-phosphate (R01529, EC 5.1.3.1). Catalysed by ribulose-phosphate 3-epimerase: rpe (CGEO_0674).
(5) D-Ribulose 5-phosphate <=> D-Ribose 5-phosphate. D-Ribose 5-phosphate <=> D-Ribulose 5-phosphate (R01056, EC 5.3.1.6). Catalysed by ribose 5-phosphate isomerase B: rpiB (CGEO_1349).

## Serine biosynthesis, glycerate-3P => serine (module M00020, complete in this genome)
(1) 3-Phospho-D-glycerate => 3-Phosphonooxypyruvate. 3-Phospho-D-glycerate + NAD+ <=> 3-Phosphonooxypyruvate + NADH + H+ (R01513, EC 1.1.1.95). Catalysed by D-3-phosphoglycerate dehydrogenase / 2-oxoglutarate reductase: serA (CGEO_0595).
(2) 3-Phosphonooxypyruvate => O-Phospho-L-serine. O-Phospho-L-serine + 2-Oxoglutarate <=> 3-Phosphonooxypyruvate + L-Glutamate (R04173, EC 2.6.1.52). Catalysed by phosphoserine aminotransferase: serC (CGEO_0301).
(3) O-Phospho-L-serine => L-Serine. O-Phospho-L-serine + H2O <=> L-Serine + Orthophosphate (R00582, EC 3.1.3.3). Catalysed by phosphoserine phosphatase: serB (CGEO_0287).

## Citrate cycle, first carbon oxidation, oxaloacetate => 2-oxoglutarate (module M00010, complete in this genome)
(1) Oxaloacetate + Acetyl-CoA <=> Citrate. Citrate + CoA <=> Acetyl-CoA + H2O + Oxaloacetate (R00351, EC 2.3.3.1). Catalysed by citrate synthase: gltA (CGEO_1836).
(2) Citrate => Isocitrate. Citrate <=> cis-Aconitate + H2O (R01325, EC 4.2.1.3). Catalysed by aconitate hydratase 2 / 2-methylisocitrate dehydratase: acnB (CGEO_0846). Then: Isocitrate <=> cis-Aconitate + H2O (R01900, EC 4.2.1.3). Catalysed by aconitate hydratase 2 / 2-methylisocitrate dehydratase: acnB. Alternatively: Citrate <=> Isocitrate (R01324, EC 4.2.1.3). Catalysed by aconitate hydratase 2 / 2-methylisocitrate dehydratase: acnB.
(3) Isocitrate => 2-Oxoglutarate. Isocitrate + NADP+ <=> Oxalosuccinate + NADPH + H+ (R01899, EC 1.1.1.42). Catalysed by isocitrate dehydrogenase: icd (CGEO_1033). Then: Oxalosuccinate <=> 2-Oxoglutarate + CO2 (R00268, EC 1.1.1.42). Catalysed by isocitrate dehydrogenase: icd. Alternatively: Isocitrate + NADP+ <=> 2-Oxoglutarate + CO2 + NADPH + H+ (R00267, EC 1.1.1.42). Catalysed by isocitrate dehydrogenase: icd.

## Cysteine biosynthesis, serine => cysteine (module M00021, complete in this genome)
(1) L-Serine => O-Acetyl-L-serine. L-Serine + Acetyl-CoA <=> O-Acetyl-L-serine + CoA (R00586, EC 2.3.1.30). Catalysed by serine O-acetyltransferase: cysE (CGEO_0993).
(2) O-Acetyl-L-serine + Hydrogen sulfide => L-Cysteine. O-Acetyl-L-serine + Hydrogen sulfide <=> L-Cysteine + Acetate (R00897, EC 2.5.1.47). Catalysed by cysteine synthase: cysK (CGEO_1157).

## Phosphate acetyltransferase-acetate kinase pathway, acetyl-CoA => acetate (module M00579, complete in this genome)
(1) Acetyl-CoA <=> Acetyl phosphate. Acetyl-CoA + Orthophosphate <=> CoA + Acetyl phosphate (R00230, EC 2.3.1.8). Catalysed by phosphate acetyltransferase: pta (CGEO_1001).
(2) Acetyl phosphate <=> Acetate. ATP + Acetate <=> ADP + Acetyl phosphate (R00315, EC 2.7.2.1). Catalysed by acetate kinase: ackA (CGEO_1002).

## Reductive pentose phosphate cycle (Calvin cycle) (module M00165, partly present)
(1) CO2 + D-Ribulose 1,5-bisphosphate => 3-Phospho-D-glycerate. Reaction R00024. No gene is listed for this step.
(2) 3-Phospho-D-glycerate <=> 3-Phospho-D-glyceroyl phosphate. Reaction R01512 (pgk), as in step 3 of module M00002.
(3) 3-Phospho-D-glyceroyl phosphate <=> D-Glyceraldehyde 3-phosphate. Reaction R01061 (gapA), as in step 2 of module M00002.
(4) D-Glyceraldehyde 3-phosphate <=> Glycerone phosphate. Reaction R01015 (tpiA), as in step 1 of module M00002.
(5) D-Glyceraldehyde 3-phosphate + Glycerone phosphate <=> D-Fructose 1,6-bisphosphate. D-Fructose 1,6-bisphosphate <=> Glycerone phosphate + D-Glyceraldehyde 3-phosphate (R01068, EC 4.1.2.13). Catalysed by fructose-bisphosphate aldolase, class II: fbaA (CGEO_0763).
(6) D-Fructose 1,6-bisphosphate => D-Fructose 6-phosphate. D-Fructose 1,6-bisphosphate + H2O <=> D-Fructose 6-phosphate + Orthophosphate (R00762, EC 3.1.3.11). Catalysed by fructose-1,6-bisphosphatase I: fbp (CGEO_1363).
(7) D-Fructose 6-phosphate + D-Glyceraldehyde 3-phosphate <=> D-Erythrose 4-phosphate + D-Xylulose 5-phosphate. Reaction R01067 (tkt), as in step 1 of module M00007.
(8) D-Erythrose 4-phosphate + Glycerone phosphate => Sedoheptulose 1,7-bisphosphate. Sedoheptulose 1,7-bisphosphate <=> Glycerone phosphate + D-Erythrose 4-phosphate (R01829, EC 4.1.2.13). Catalysed by fructose-bisphosphate aldolase, class II: fbaA.
(9) From the product of step 7: D-Erythrose 4-phosphate + D-Fructose 6-phosphate <=> Sedoheptulose 7-phosphate + D-Glyceraldehyde 3-phosphate. Reaction R08575 (tal), as in step 2 of module M00007.
(10) From the product of step 8: Sedoheptulose 1,7-bisphosphate => Sedoheptulose 7-phosphate. Reaction R01845. No gene is listed for this step.
(11) Sedoheptulose 7-phosphate + D-Glyceraldehyde 3-phosphate <=> D-Ribose 5-phosphate + D-Xylulose 5-phosphate. Reaction R01641 (tkt), as in step 3 of module M00007.
(12) D-Ribose 5-phosphate <=> D-Ribulose 5-phosphate. Reaction R01056 (rpiB), as in step 5 of module M00007.
(13) From the product of step 11: D-Xylulose 5-phosphate <=> D-Ribulose 5-phosphate. Reaction R01529 (rpe), as in step 4 of module M00007.
(14) D-Ribulose 5-phosphate => D-Ribulose 1,5-bisphosphate. Reaction R01523. No gene is listed for this step.

## Citrate cycle (TCA cycle, Krebs cycle) (module M00009, partly present)
(1) Acetyl-CoA + Oxaloacetate <=> Citrate. Reaction R00351 (gltA), as in step 1 of module M00010.
(2) Citrate => Isocitrate. Reaction R01325 (acnB), as in step 2 of module M00010. Then: Reaction R01900 (acnB), as in step 2 of module M00010. Alternatively: Reaction R01324 (acnB), as in step 2 of module M00010.
(3) Isocitrate => 2-Oxoglutarate. Reaction R01899 (icd), as in step 3 of module M00010. Then: Reaction R00268 (icd), as in step 3 of module M00010. Alternatively: Reaction R00267 (icd), as in step 3 of module M00010.
(4) 2-Oxoglutarate + Enzyme N6-(lipoyl)lysine => [Dihydrolipoyllysine-residue succinyltransferase] S-succinyldihydrolipoyllysine. Reaction R00621 then R03316 or R01700. No gene is listed for this step.
(5) [Dihydrolipoyllysine-residue succinyltransferase] S-succinyldihydrolipoyllysine => Succinyl-CoA + Enzyme N6-(dihydrolipoyl)lysine. Reaction R02570. No gene is listed for this step.
(6) Enzyme N6-(dihydrolipoyl)lysine => Enzyme N6-(lipoyl)lysine. Reaction R07618. No gene is listed for this step.
- Alternative to steps 4-5: 2-Oxoglutarate <=> Succinyl-CoA. 2 Reduced ferredoxin + Succinyl-CoA + CO2 + 2 H+ <=> 2 Oxidized ferredoxin + 2-Oxoglutarate + CoA (R01197, EC 1.2.7.11, 1.2.7.3). Catalysed by 2-oxoglutarate/2-oxoacid ferredoxin oxidoreductase subunit alpha: oorA (CGEO_1029); 2-oxoglutarate/2-oxoacid ferredoxin oxidoreductase subunit beta: oorB (CGEO_1028); 2-oxoglutarate ferredoxin oxidoreductase subunit delta: oorD (CGEO_1030); 2-oxoglutarate ferredoxin oxidoreductase subunit gamma: oorC (CGEO_1027).
(7) Succinyl-CoA <=> Succinate. ATP + Succinate + CoA <=> ADP + Orthophosphate + Succinyl-CoA (R00405, EC 6.2.1.5). Catalysed by succinyl-CoA synthetase alpha subunit: sucD (CGEO_1031); succinyl-CoA synthetase beta subunit: sucC (CGEO_1032).
(8) Succinate <=> Fumarate. Reaction R02164. No gene is listed for this step.
(9) Fumarate <=> (S)-Malate. (S)-Malate <=> Fumarate + H2O (R01082, EC 4.2.1.2). Catalysed by fumarate hydratase subunit alpha: CGEO_1742; fumarate hydratase subunit beta: CGEO_1743; fumarate hydratase, class II: fumC (CGEO_1059).
(10) (S)-Malate => Oxaloacetate. (S)-Malate + Quinone <=> Oxaloacetate + Hydroquinone (R00361, EC 1.1.5.4). Catalysed by malate dehydrogenase (quinone): mqo (CGEO_0556).

## Incomplete reductive citrate cycle, acetyl-CoA => oxoglutarate (module M00620, partly present)
(1) Acetyl-CoA <=> Pyruvate. 2 Reduced ferredoxin + Acetyl-CoA + CO2 + 2 H+ <=> 2 Oxidized ferredoxin + Pyruvate + CoA (R01196, EC 1.2.7.1, 1.2.7.11). Catalysed by 2-oxoglutarate/2-oxoacid ferredoxin oxidoreductase subunit alpha: oorA; 2-oxoglutarate/2-oxoacid ferredoxin oxidoreductase subunit beta: oorB; pyruvate-ferredoxin/flavodoxin oxidoreductase: por (CGEO_1697).
(2) Pyruvate => Oxaloacetate. ATP + Pyruvate + HCO3- <=> ADP + Orthophosphate + Oxaloacetate (R00344, EC 6.4.1.1). Catalysed by pyruvate carboxylase subunit A: pycA (CGEO_0896); pyruvate carboxylase subunit B: pycB (CGEO_0554).
(3) Oxaloacetate <=> (S)-Malate. Reaction R00342. No gene is listed for this step.
(4) (S)-Malate <=> Fumarate. Reaction R01082 (CGEO_1742, CGEO_1743, fumC), as in step 9 of module M00009.
(5) Fumarate <=> Succinate. Reaction R10660. No gene is listed for this step.
(6) Succinate <=> Succinyl-CoA. Reaction R00405 (sucD, sucC), as in step 7 of module M00009.
(7) Succinyl-CoA <=> 2-Oxoglutarate. Reaction R01197 (oorA, oorB, oorD, oorC), as in the alternative to steps 4-5 of module M00009.

## Further reactions
- Acetyl-CoA => Malonyl-CoA. ATP + Acetyl-CoA + HCO3- <=> ADP + Orthophosphate + Malonyl-CoA (R00742, EC 6.4.1.2). Catalysed by acetyl-CoA carboxylase, biotin carboxylase subunit: accC (CGEO_1814); acetyl-CoA carboxylase carboxyl transferase subunit alpha: accA (CGEO_1632); acetyl-CoA carboxylase carboxyl transferase subunit beta: accD (CGEO_0382); acetyl-CoA carboxylase biotin carboxyl carrier protein: accB (CGEO_1815).
- Acetyl-CoA <=> Pyruvate. Pyruvate + CoA + Oxidized flavodoxin <=> Acetyl-CoA + CO2 + Reduced flavodoxin (R10866, EC 1.2.8.1). Catalysed by pyruvate-ferredoxin/flavodoxin oxidoreductase: por.
- alpha-D-Glucose 6-phosphate <=> D-Fructose 6-phosphate (R13199, EC 5.3.1.9). Catalysed by glucose-6-phosphate isomerase: pgi (CGEO_1434).
- Hydrogen peroxide => Oxygen. 2 Hydrogen peroxide <=> Oxygen + 2 H2O (R00009, EC 1.11.1.6). Catalysed by catalase: katA (CGEO_0718).
- Glycine => L-Serine. 5,10-Methylenetetrahydrofolate + Glycine + H2O <=> Tetrahydrofolate + L-Serine (R00945, EC 2.1.2.1). Catalysed by glycine hydroxymethyltransferase: glyA (CGEO_1608).
- Coenzyme M 7-mercaptoheptanoylthreonine-phosphate heterodisulfide => Coenzyme B + Coenzyme M. Coenzyme B + Coenzyme M + 2 Reduced ferredoxin + 2 CO2 + 2 H+ <=> Coenzyme M 7-mercaptoheptanoylthreonine-phosphate heterodisulfide + 2 Oxidized ferredoxin + 2 Formate (R11944, EC 1.8.98.6). Catalysed by formate dehydrogenase (coenzyme F420) alpha subunit: fdhH (CGEO_1649).
- 10-Formyltetrahydrofolate => 5,10-Methenyltetrahydrofolate. 5,10-Methenyltetrahydrofolate + H2O <=> 10-Formyltetrahydrofolate + H+ (R01655, EC 3.5.4.9). Catalysed by methylenetetrahydrofolate dehydrogenase (NADP+) / methenyltetrahydrofolate cyclohydrolase: folD (CGEO_1346).
- 5,10-Methenyltetrahydrofolate => 5,10-Methylenetetrahydrofolate. 5,10-Methylenetetrahydrofolate + NADP+ <=> 5,10-Methenyltetrahydrofolate + NADPH (R01220, EC 1.5.1.5). Catalysed by methylenetetrahydrofolate dehydrogenase (NADP+) / methenyltetrahydrofolate cyclohydrolase: folD.
- Oxaloacetate => Phosphoenolpyruvate. ATP + Oxaloacetate <=> ADP + Phosphoenolpyruvate + CO2 (R00341, EC 4.1.1.49). Catalysed by phosphoenolpyruvate carboxykinase (ATP): pckA (CGEO_0580).
- (S)-Malate <=> Pyruvate + CO2. (S)-Malate + NADP+ <=> Pyruvate + CO2 + NADPH + H+ (R00216, EC 1.1.1.40). Catalysed by malate dehydrogenase (oxaloacetate-decarboxylating)(NADP+): mez (CGEO_1810).
- D-Ribose 5-phosphate <=> 5-Phospho-alpha-D-ribose 1-diphosphate. ATP + D-Ribose 5-phosphate <=> AMP + 5-Phospho-alpha-D-ribose 1-diphosphate (R01049, EC 2.7.6.1). Catalysed by ribose-phosphate pyrophosphokinase: prs (CGEO_0414).
- (Z)-But-2-ene-1,2,3-tricarboxylate <=> (2S,3R)-3-Hydroxybutane-1,2,3-tricarboxylate. (2S,3R)-3-Hydroxybutane-1,2,3-tricarboxylate <=> (Z)-But-2-ene-1,2,3-tricarboxylate + H2O (R04425, EC 4.2.1.99). Catalysed by aconitate hydratase 2 / 2-methylisocitrate dehydratase: acnB.
- alpha-D-Glucose 6-phosphate <=> beta-D-Fructose 6-phosphate (R02740, EC 5.3.1.9). Catalysed by glucose-6-phosphate isomerase: pgi.
- L-Serine => Ammonia + Pyruvate. L-Serine <=> Pyruvate + Ammonia (R00220, EC 4.3.1.19). Catalysed by threonine dehydratase: ilvA (CGEO_0851).
- Formate => CO2. Formate + NAD+ <=> H+ + CO2 + NADH (R00519, EC 1.17.1.9). Catalysed by formate dehydrogenase major subunit: fdhA (CGEO_1759), fdhF (CGEO_1794); formate dehydrogenase iron-sulfur subunit: fdhB (CGEO_1758), fdhG (CGEO_1793); formate dehydrogenase subunit gamma: fdhC (CGEO_1757).
- Formate => CO2. Formate + Coenzyme F420 <=> CO2 + Reduced coenzyme F420 (R10797, EC 1.17.98.3). Catalysed by formate dehydrogenase (coenzyme F420) alpha subunit: fdhH.

## Modules complete in this genome
- Serine biosynthesis, glycerate-3P => serine (M00020)
- Cysteine biosynthesis, serine => cysteine (M00021)
- Citrate cycle, first carbon oxidation, oxaloacetate => 2-oxoglutarate (M00010)
- Glycolysis, core module involving three-carbon compounds (M00002)
- PRPP biosynthesis, ribose-5P => PRPP (M00005)
- Pentose phosphate pathway, non-oxidative phase, fructose-6P => ribose-5P (M00007)
- Phosphate acetyltransferase-acetate kinase pathway, acetyl-CoA => acetate (M00579)
- Pyruvate oxidation, pyruvate => acetyl-CoA (M00307)
